Cardiolipin Biosynthesis CL(8:0/10:0/i-14:0/i-17:0) (SMP0670559)

Organism: Rattus norvegicus
Category: Metabolite Pathway / Metabolic
Propagated by homology from SMP0228416

Description:
Cardiolipin (CL) is an important component of the inner mitochondrial membrane where it constitutes about 20% of the total lipid composition. It is essential for the optimal function of numerous enzymes that are involved in mitochondrial energy metabolism (Wikipedia). Cardiolipin biosynthesis occurs mainly in the mitochondria, but there also exists an alternative synthesis route for CDP-diacylglycerol that takes place in the endoplasmic reticulum. This second route may supplement this pathway. All membrane-localized enzymes are coloured dark green in the image. First, dihydroxyacetone phosphate (or glycerone phosphate) from glycolysis is used by the cytosolic enzyme glycerol-3-phosphate dehydrogenase [NAD(+)] to synthesize sn-glycerol 3-phosphate. Second, the mitochondrial outer membrane enzyme glycerol-3-phosphate acyltransferase esterifies an acyl-group to the sn-1 position of sn-glycerol 3-phosphate to form 1-acyl-sn-glycerol 3-phosphate (lysophosphatidic acid or LPA). Third, the enzyme 1-acyl-sn-glycerol-3-phosphate acyltransferase converts LPA into phosphatidic acid (PA or 1,2-diacyl-sn-glycerol 3-phosphate) by esterifying an acyl-group to the sn-2 position of the glycerol backbone. PA is then transferred to the inner mitochondrial membrane to continue cardiolipin synthesis. Fourth, magnesium-dependent phosphatidate cytidylyltransferase catalyzes the conversion of PA into CDP-diacylglycerol. Fifth, CDP-diacylglycerol--glycerol-3-phosphate 3-phosphatidyltransferase synthesizes phosphatidylglycerophosphate (PGP). Sixth, phosphatidylglycerophosphatase and protein-tyrosine phosphatase dephosphorylates PGP to form phosphatidylglycerol (PG). Last, cardiolipin synthase catalyzes the synthesis of cardiolipin by transferring a phosphatidyl group from a second CDP-diacylglycerol to PG. It requires a divalent metal cation cofactor.

References:
PMID 15057822, PMID 22673903, PMID 15489334, PMID 15632090